ModelinRefCondition_pgp160_c (bgoli/cbmpy-dev): Exchange and demand reactions
Organism: an organism or community that the file does not name
61 reactions.

Boundary reactions, cytosol, both ways: DNA; Cyanophycin (multi-Larginyl-poli [L--aspartic acid]) polimer (n); Growing PHB granule; N1-(alpha-D-ribosyl)-5,6-dimethylbenzimidazole.

Boundary reactions, extracellular space, both ways: Phosphate; Fe3+; potassium; Sulfate; H2O; Cu2+; Fe2+; magnesium; Bicarbonate; O2; Sodium; Mn2+; Molybdate; Nitrate; nickel; Calcium; Co2+; H+; Zinc.

Boundary reactions, extracellular space, leaves the system: L-Alanine; L-Glutamate; L-Lysine; Glycine; Ammonium; L-Malate; Succinate; Spermidine; L-Histidine; Cyanate; H2; Pyruvate; L-Leucine; Acetate; Citrate; L-Serine; L-Glutamine; butane-2,3-diol; Putrescine; L-Arginine; D-Glucose; Fumarate; L-Proline; Ethanol; Urea; D-Fructose; CO2; Carbon monoxide; Sucrose; 2-Oxoglutarate; 2-(beta-D-Glucosyl)-sn-glycerol.

Boundary reactions, cytosol, leaves the system: Phosphatidylglycerophosphate (dihexadecanoyl, n-C16_0); Glycogen; 5-Methylthio-5-deoxy-D-ribulose 1-phosphate; PHB granule; DNA 5-methylcytosine; Cyanophycin (multi-Larginyl-poli [L--aspartic acid]) polimer (n+2).

Boundary reactions, extracellular space, enters the system: Photon.